One subsystem of Roseibacterium-elongatum (paromita98/RECONSTRUCTION-OF-GENOME-SCALE-METABOLIC-MODEL), a genome-scale metabolic model of Roseicyclus elongatus: 7 reactions and 2 genes.

1. L-Cysteine hydrogen-sulfide-lyase (deaminating; pyruvate-forming), EC 4.4.1.1, 4.2.1.15
   H2O + L-Cysteine => H+ + Pyruvate + NH3 + H2S  (cytosol)
   Genes: NZ_CP004372_1_2791937_2793049 or NZ_CP004372_1_3194951_3193794

2. L-Cystine L-Cysteine-lyase (deaminating), EC 4.4.1.1, 4.2.1.15
   H2O + L-Cystine <=> Pyruvate + NH3 + Thiocysteine  (cytosol)
   Genes: NZ_CP004372_1_2791937_2793049 or NZ_CP004372_1_3194951_3193794

3. Cystathionine L-homocysteine-lyase (deaminating), EC 4.4.1.13, 4.4.1.6, 4.4.1.8
   H2O + Cystathionine => Pyruvate + NH3 + Homocysteine  (cytosol)

4. Selenocystathionine L-homocysteine-lyase (deaminating), EC 4.4.1.13, 4.4.1.6, 4.4.1.8
   H2O + Selenocystathionine => Pyruvate + NH3 + Selenohomocysteine  (cytosol)

5. S-Alkyl-L-cysteine alkylthiol-lyase (deaminating), EC 4.4.1.13, 4.4.1.6, 4.4.1.8
   H2O + H+ + S-Alkyl-L-cysteine => Pyruvate + NH3 + Alkyl thiol  (cytosol)

6. RS-CH2-CH(NH3+)COO- thiol-lyase (deaminating), EC 4.4.1.13, 4.4.1.6, 4.4.1.8
   H2O + H+ + S-Aryl-L-cysteine => Pyruvate + NH3 + RSH  (cytosol)

7. L-cystathionine L-homocysteine-lyase (deaminating; pyruvate-forming), EC 4.4.1.13, 4.4.1.6, 4.4.1.8
   H2O + (2R)-2-azaniumyl-4-{[(2R)-2-azaniumyl-2-carboxylatoethyl]sulfanyl}butanoate => Pyruvate + NH3 + Homocysteine  (cytosol)

Genes: NZ_CP004372_1_2791937_2793049, NZ_CP004372_1_3194951_3193794

Subsystem: S-(6-hydroxy-4-methylhexan-4-yl)-L-cysteinylglycine degradation